Amino sugar and nucleotide sugar metabolism in Aerococcus christensenii
Subsystem of 87541.3 (emmamglass/bacterialvaginosis_interactions), a genome-scale metabolic model of Aerococcus christensenii. It holds 14 reactions and 14 genes.
The model file names no subsystems; reactions are grouped by the subsystem or pathway that their identifiers have in BiGG, VMH, KEGG or MetaCyc, so a group may be only a fragment of its pathway.
Gene identifiers with a prefix, such as auh:AWM75_07805, appear to be sequence matches in KEGG and can belong to other species.

1. Ctp:N-Glycoloylneuraminate Cytidylyltransferase, EC 2.7.7.43
   NeuNGc + CTP => CMP-NeuNGc + PPi + H+  (cytosol)
   Genes: auh:AWM75_07805 or atm:ANT_06460

2. Protein-N(pai)-phosphohistidine:sugar N(pai)-phosphotransferase, EC 2.7.1.69
   N-Acetylmuramate + Protein N-pros-phosphohistidine <=> 2-acetamido-3-O-[(1R)-1-carboxylatoethyl]-2-deoxy-6-O-phosphonato-beta-D-glucopyranose + Protein histidine  (cytosol)
   Genes: acg:AWM71_05255 or acg:AWM71_02640 or acg:AWM71_02665

3. rxn07474, EC 2.6.1.87, 2.6.1.92
   UDP-L-Ara4O + L-Glutamate <=> UDP-L-Ara4N + 2-Oxoglutarate  (cytosol)
   Genes: dih:G7047_01300

4. Phosphoglucosamine Mutase, EC 5.4.2.10
   D-Glucosamine phosphate <=> D-Glucosamine1-phosphate  (cytosol)
   Genes: acg:AWM71_03420

5. Glucosamine-1-Phosphate N-Acetyltransferase, EC 2.3.1.157
   Acetyl-CoA + D-Glucosamine1-phosphate => CoA + H+ + N-Acetyl-D-glucosamine1-phosphate  (cytosol)
   Genes: acg:AWM71_04405

6. Udp-N-Acetylglucosamine Diphosphorylase, EC 2.7.7.23
   N-Acetyl-D-glucosamine1-phosphate + UTP <=> PPi + UDP-N-acetylglucosamine  (cytosol)
   Genes: acg:AWM71_04405

7. Phosphoenolpyruvate:Udp-N-Acetyl-D-Glucosamine 1-Carboxyvinyl-Transferase, EC 2.5.1.7
   UDP-N-acetylglucosamine + Phosphoenolpyruvate => UDP-N-acetylglucosamine enolpyruvate + Phosphate  (cytosol)
   Genes: acg:AWM71_04275 or bgg:CFK41_07915 or acg:AWM71_05520

8. UDP-N-acetylmuramate:NADP+ oxidoreductase, EC 1.1.1.158, 1.3.1.98
   NADP + UDP-MurNAc <=> NADPH + H+ + UDP-N-acetylglucosamine enolpyruvate  (cytosol)
   Genes: acg:AWM71_01350

9. UDP-N-acetylmuramate:NADP+ oxidoreductase, EC 1.1.1.158, 1.3.1.98
   UDP-MurNAc + NAD <=> NADH + H+ + UDP-N-acetylglucosamine enolpyruvate  (cytosol)
   Genes: acg:AWM71_01350

10. Udp-N-Acetylglucosamine Hydro-Lyase (Inverting; Udp-2-Acetamido-2,6-Dideoxy-Beta-L-Arabino-Hexos-4-Ulose-Forming), EC 4.2.1.115
   UDP-N-acetylglucosamine => UDP-2-acetamido-2,6-dideoxy-beta-L-arabino-4-hexulose + H2O  (cytosol)
   Genes: halp:DOS48_05285

11. UDP-N-acetyl-D-glucosamine 2-epimerase, EC 5.1.3.14
   UDP-N-acetylglucosamine <=> UDP-N-acetyl-D-mannosamine  (cytosol)

12. phosphoenolpyruvate:N-acetyl-D-mannosamine C-(1-carboxyvinyl)transferase (phosphate-hydrolysing, 2-carboxy-2-oxoethyl-forming), EC 2.5.1.56
   N-Acetyl-D-mannosamine + H2O + Phosphoenolpyruvate => Phosphate + 5-acetamido-3,5-dideoxy-D-glycero-beta-D-galacto-non-2-ulopyranosonate  (cytosol)
   Genes: ssut:TL13_1188

13. CTP:N-acetylneuraminate cytidylyltransferase, EC 2.7.7.43
   5-acetamido-3,5-dideoxy-D-glycero-beta-D-galacto-non-2-ulopyranosonate + CTP => CMP-N-acetylneuraminate + PPi + H+  (cytosol)
   Genes: auh:AWM75_07805 or atm:ANT_06460

14. Phosphoenolpyruvate:N-Acetyl-D-Mannosamine-6-Phosphate C-(1-Carboxyvinyl)Transferase (Phosphate-Hydrolysing, 2-Carboxy-2-Oxoethyl-Forming), EC 2.5.1.56, 2.5.1.57
   N-Acetylmannosamine 6-phosphate + H2O + Phosphoenolpyruvate => N-Acetylneuraminate 9-phosphate + Phosphate  (cytosol)
   Genes: ssut:TL13_1188